One subsystem of SRR9205927.asm1 (Gibbons-Lab/2021_microbiome_course_data), a genome-scale metabolic model of an organism or community that the file does not name: 5 reactions and 1 gene.
The model file names no subsystems; reactions are grouped by the subsystem or pathway that their identifiers have in BiGG, VMH, KEGG or MetaCyc, so a group may be only a fragment of its pathway.

- 4-Hydroxyphenylacetate + FADH2 + O2 -> 3-4-Dihydroxyphenylacetate + FAD + H2O in the cytosol. 4 hydroxyphenylacetate 3 monooxygenase FADH2 (EC 1.14.14.9), no gene assigned.
- 3-4-Dihydroxyphenylacetate + O2 -> 2-Hydroxy-5-carboxymethylmuconate-Semialdehyde + H+ in the cytosol. 3 4 dihydroxyphenylacetate 2 3 dioxygenase (EC 1.13.11.15), no gene assigned.
- 2-Hydroxy-5-carboxymethylmuconate-Semialdehyde + H2O + NAD+ -> 5-Carboxymethyl-2-hydroxymuconate + 2 H+ + NADH in the cytosol. 4 carboxy 2 hydroxymuconate 6 semialdehyde dehydrogenase (EC 1.1.1.312, 1.2.1.60), no gene assigned.
- 5-Carboxymethyl-2-hydroxymuconate -> 5-Carboxy-2-oxohept-3-enedioate in the cytosol. 5 carboxymethyl 2 hydroxymuconate delta isomerase (EC 5.3.3.10), no gene assigned.
- 5-Carboxy-2-oxohept-3-enedioate + H+ -> 2-Hydroxyhepta-2-4-dienedioate + CO2 in the cytosol. 5 carboxy 2 oxohept 3 enedioate decarboxylation, encoded by k141_55_71.

Subsystem: 4 hydroxyphenylacetate catabolism